2702.330 (emmamglass/Gardnerella_Pangenome): Metabolism of xenobiotics by cytochrome P450
Organism: Gardnerella vaginalis
20 reactions and 2 genes.
The model file names no subsystems; reactions are grouped by the subsystem or pathway that their identifiers have in BiGG, VMH, KEGG or MetaCyc, so a group may be only a fragment of its pathway.
The model names genes by KEGG entries, such as abs:AZOBR_p1130155. These are probably homologs, not this organism's own genes.

1. glutathione-S-transferase, EC 2.5.1.18
   GSH + 2,3-Epoxyaflatoxin B1 <-> Aflatoxin B1exo-8,9-epoxide-GSH  (cytosol)
   Genes: abs:AZOBR_p1130155

2. 1,1-Dichloroethylene-Epoxide:Glutathione S-(Chloroepoxyethyl)Transferase [2-(S-Glutathionyl)Acetyl-Chloride-Forming], EC 2.5.1.18
   2,2-Dichlorooxirane + GSH <-> 2-(S-Glutathionyl)acetyl chloride + Cl- + H+  (cytosol)
   Genes: abs:AZOBR_p1130155

3. Trichloroethene:Glutathione S-(1,2-Dichlorovinyl)Transferase, EC 2.5.1.18
   TCE + GSH <-> DCVG + H+ + Cl-  (cytosol)
   Genes: abs:AZOBR_p1130155

4. 2-(S-Glutathionyl)Acetyl-Chloride:Glutathione 2-(S-Glutathionyl)Acetyltransferase, EC 2.5.1.18
   GSH + 2-(S-Glutathionyl)acetyl chloride <-> 2-(S-Glutathionyl)acetyl glutathione + H+ + Cl-  (cytosol)
   Genes: abs:AZOBR_p1130155

5. Chloroacetyl-Chloride:Glutathione S-Chloroacetyltransferase, EC 2.5.1.18
   Chloroacetyl chloride + GSH <-> S-(2-Chloroacetyl)glutathione + H+ + Cl-  (cytosol)
   Genes: abs:AZOBR_p1130155

6. 1-Nitro-5-Hydroxy-6-Glutathionyl-5,6-Dihydronaphthalene Glutathione-Lyase (Epoxide-Forming), EC 2.5.1.18
   1-Nitronaphthalene-5,6-oxide + GSH <-> 1-Nitro-5-hydroxy-6-glutathionyl-5,6-dihydronaphthalene  (cytosol)
   Genes: abs:AZOBR_p1130155

7. 1-Nitro-7-Hydroxy-8-Glutathionyl-7,8-Dihydronaphthalene Glutathione-Lyase (Epoxide-Forming), EC 2.5.1.18
   1-Nitronaphthalene-7,8-oxide + GSH <-> 1-Nitro-7-hydroxy-8-glutathionyl-7,8-dihydronaphthalene  (cytosol)
   Genes: abs:AZOBR_p1130155

8. 2,3-Dihydro-2-S-Glutathionyl-3-Hydroxy Bromobenzene Glutathione-Lyase (Epoxide-Forming), EC 2.5.1.18
   Bromobenzene-2,3-oxide + GSH <-> 2,3-Dihydro-2-S-glutathionyl-3-hydroxy bromobenzene  (cytosol)
   Genes: abs:AZOBR_p1130155

9. 7,8-dihydro-7-hydroxy-8-S-glutathionyl-benzo[a]pyrene hydrolase, EC 2.5.1.18
   Benzo[a]pyrene-cis-7,8-dihydrodiol + GSH <-> 7,8-Dihydro-7-hydroxy-8-S-glutathionyl-benzo[a]pyrene + H2O  (cytosol)
   Genes: abs:AZOBR_p1130155

10. (1S)-Hydroxy-(2S)-Glutathionyl-1,2-Dihydronaphthalene Glutathione-Lyase (Epoxide-Forming), EC 2.5.1.18
   (1S,2R)-Naphthalene epoxide + GSH <-> (1S)-Hydroxy-(2S)-glutathionyl-1,2-dihydronaphthalene  (cytosol)
   Genes: abs:AZOBR_p1130155

11. S-(2,2-Dichloro-1-Hydroxy)Ethyl-Glutathione 2,2-Dichloroacetaldehyde-Lyase (Glutathione-Forming), EC 2.5.1.18
   2,2-Dichloroacetaldehyde + GSH <-> S-(2,2-Dichloro-1-hydroxy)ethyl glutathione  (cytosol)
   Genes: abs:AZOBR_p1130155

12. 4,5-Dihydro-4-Hydroxy-5-S-Glutathionyl-Benzo[A]Pyrene Glutathione-Lyase (Epoxide-Forming), EC 2.5.1.18
   Benzo[a]pyrene-4,5-oxide + GSH <-> 4,5-Dihydro-4-hydroxy-5-S-glutathionyl-benzo[a]pyrene  (cytosol)
   Genes: abs:AZOBR_p1130155

13. 2-Bromoacetaldehyde:Glutathione S-(Formylmethyl)Transferase, EC 2.5.1.18
   2-Bromoacetaldehyde + GSH <-> HBr + S-(Formylmethyl)glutathione + H+  (cytosol)
   Genes: abs:AZOBR_p1130155

14. 1,2-Dibromoethane:Glutathione Ethylenetransferase, EC 2.5.1.18
   1,2-Dibromoethane + GSH <-> Glutathione episulfonium ion + H+ + 2 HBr  (cytosol)
   Genes: abs:AZOBR_p1130155

15. (1R)-Glutathionyl-(2R)-Hydroxy-1,2-Dihydronaphthalene Glutathione-Lyase (Epoxide-Forming), EC 2.5.1.18
   GSH + (1S,2R)-Naphthalene epoxide <-> (1R)-Glutathionyl-(2R)-hydroxy-1,2-dihydronaphthalene  (cytosol)
   Genes: abs:AZOBR_p1130155

16. 3,4-Dihydro-3-Hydroxy-4-S-Glutathionyl Bromobenzene Glutathione-Lyase (Epoxide-Forming), EC 2.5.1.18
   Bromobenzene-3,4-oxide + GSH <-> 3,4-Dihydro-3-hydroxy-4-S-glutathionyl bromobenzene  (cytosol)
   Genes: abs:AZOBR_p1130155

17. 1-Nitro-5-Glutathionyl-6-Hydroxy-5,6-Dihydronaphthalene Glutathione-Lyase (Epoxide-Forming), EC 2.5.1.18
   GSH + 1-Nitronaphthalene-5,6-oxide <-> 1-Nitro-5-glutathionyl-6-hydroxy-5,6-dihydronaphthalene  (cytosol)
   Genes: abs:AZOBR_p1130155

18. (1R)-Hydroxy-(2R)-Glutathionyl-1,2-Dihydronaphthalene Glutathione-Lyase (Epoxide-Forming), EC 2.5.1.18
   (1R,2S)-Naphthalene epoxide + GSH <-> (1R)-Hydroxy-(2R)-glutathionyl-1,2-dihydronaphthalene  (cytosol)
   Genes: abs:AZOBR_p1130155

19. 1-Nitro-7-Glutathionyl-8-Hydroxy-7,8-Dihydronaphthalene Glutathione-Lyase (Epoxide-Forming), EC 2.5.1.18
   GSH + 1-Nitronaphthalene-7,8-oxide <-> 1-Nitro-7-glutathionyl-8-hydroxy-7,8-dihydronaphthalene  (cytosol)
   Genes: abs:AZOBR_p1130155

20. Trichloroethanol:NAD+ oxidoreductase, EC 1.1.1.1
   Chloral hydrate + NADH + H+ <-> Trichloroethanol + H2O + NAD  (cytosol)
   Genes: gvg:HMPREF0421_20841